One subsystem of Bacteroides ovatus SD CMC 3f (cgj-tang/MAMBO_MCMC_run), a genome-scale metabolic model of Bacteroides ovatus SD CMC 3f: 14 reactions and 16 genes.
The model file names no subsystems; reactions are grouped by the subsystem or pathway that their identifiers have in BiGG, VMH, KEGG or MetaCyc, so a group may be only a fragment of its pathway.

1. histidinol-phosphatase, EC 3.1.3.15
   Water + L-Histidinol phosphate -> L-Histidinol + hydrogenphosphate  (cytosol)
   Genes: 702443.3.peg.3415 [g400] or 702443.3.peg.3954 [g401] or 702443.3.peg.909 [g402]

2. histidinol dehydrogenase, EC 1.1.1.23
   Water + L-Histidinol + 2 Nicotinamide adenine dinucleotide -> 3 proton + L-histidine + 2 Nicotinamide adenine dinucleotide - reduced  (cytosol)
   Genes: 702443.3.peg.3413 [g398]

3. histidase, EC 4.3.1.3
   L-histidine -> Ammonium + Urocanate  (cytosol)
   Genes: 0000000.0.peg.3464 [g396] or 0000000.0.peg.3705 [g397]

4. Urocanase, EC 2.7.4.14
   Water + Urocanate -> 4-Imidazolone-5-propanoate  (cytosol)
   Genes: 0000000.0.peg.3468 [g768]

5. Imidazolonepropionase, EC 3.5.2, 3.5.2.7
   4-Imidazolone-5-propanoate + Water -> N-Formimidoyl-L-glutamate + proton  (cytosol)
   Genes: 0000000.0.peg.3466 [g432]

6. L-histidinol:NAD+ oxidoreductase
   L-Histidinol + Nicotinamide adenine dinucleotide <-> proton + L-Histidinal + Nicotinamide adenine dinucleotide - reduced  (cytosol)
   Genes: 0000000.0.peg.3413 [g399]

7. L-histidinal:NAD+ oxidoreductase
   Water + L-Histidinal + Nicotinamide adenine dinucleotide -> 2 proton + L-histidine + Nicotinamide adenine dinucleotide - reduced  (cytosol)
   Genes: 0000000.0.peg.3413 [g399]

8. phosphoribosylpyrophosphate synthetase, EC 2.7.6.1
   ATP + alpha-D-Ribose 5-phosphate <-> AMP + proton + 5-Phospho-alpha-D-ribose 1-diphosphate  (cytosol)
   Genes: 0000000.0.peg.1286 [g651]

9. ATP phosphoribosyltransferase, EC 2.4.2.17
   ATP + 5-Phospho-alpha-D-ribose 1-diphosphate -> Diphosphate + 1-(5-Phosphoribosyl)-ATP  (cytosol)
   Genes: 702443.3.peg.3412 [g150]

10. phosphoribosyl-ATP pyrophosphatase, EC 3.6.1.31
   Water + 1-(5-Phosphoribosyl)-ATP -> proton + Diphosphate + 1-(5-Phosphoribosyl)-AMP  (cytosol)
   Genes: 0000000.0.peg.4269 [g643]

11. phosphoribosyl-AMP cyclohydrolase, EC 3.5.4.19
   Water + 1-(5-Phosphoribosyl)-AMP -> 1-(5-Phosphoribosyl)-5-[(5-phosphoribosylamino)methylideneamino]imidazole-4-carboxamide  (cytosol)
   Genes: 0000000.0.peg.4269 [g643]

12. 1-(5-phosphoribosyl)-5-[(5-phosphoribosylamino)methylideneamino)imidazole-4-carboxamide isomerase, EC 5.3.1.16
   1-(5-Phosphoribosyl)-5-[(5-phosphoribosylamino)methylideneamino]imidazole-4-carboxamide <-> 5-[(5-phospho-1-deoxyribulos-1-ylamino)methylideneamino]-1-(5-phosphoribosyl)imidazole-4-carboxamide  (cytosol)
   Genes: 0000000.0.peg.4271 [g646]

13. Imidazole-glycerol-3-phosphate synthase, EC 2.4.2.-
   L-glutamine + 5-[(5-phospho-1-deoxyribulos-1-ylamino)methylideneamino]-1-(5-phosphoribosyl)imidazole-4-carboxamide -> 5-Amino-1-(5-Phospho-D-ribosyl)imidazole-4-carboxamide + D-erythro-1-(Imidazol-4-yl)glycerol 3-phosphate + L-glutamate(1-) + proton  (cytosol)
   Genes: 702443.3.peg.1455 [g369] or 702443.3.peg.4272 [g419] or 702443.3.peg.917 [g370]

14. imidazoleglycerol-phosphate dehydratase, EC 4.2.1.19
   D-erythro-1-(Imidazol-4-yl)glycerol 3-phosphate -> Water + 3-(Imidazol-4-yl)-2-oxopropyl phosphate  (cytosol)
   Genes: 702443.3.peg.3415 [g400]

Genes: 702443.3.peg.3412, 0000000.0.peg.3464, 0000000.0.peg.3705, 702443.3.peg.3413, 0000000.0.peg.3413, 702443.3.peg.3415, 702443.3.peg.3954, 702443.3.peg.909, 702443.3.peg.1455, 702443.3.peg.4272, 702443.3.peg.917, 0000000.0.peg.3466, 0000000.0.peg.4269, 0000000.0.peg.4271, 0000000.0.peg.1286, 0000000.0.peg.3468

Subsystem: Histidine metabolism